One subsystem of Path2Models BMID000000141557, a genome-scale metabolic model of Coraliomargarita akajimensis (strain DSM 45221 / IAM 15411 / JCM 23193 / KCTC 12865): 22 reactions and 39 genes.
The model assigns no subsystems; reactions are grouped by the KEGG pathway of their KEGG reaction, so a group may be only a fragment of its pathway. Arrows are two-way because the pipeline did not curate directions.

1. D-fructose-1,6-bisphosphate D-glyceraldehyde-3-phosphate-lyase (glycerone-phosphate-forming), EC 4.1.2.13
   D-fructofuranose 1,6-bisphosphate(4-) <-> D-glyceraldehyde 3-phosphate + glycerone phosphate  (intracellular)
   Genes: Caka_2961 or MetaCyc_GI4D_3017_MONOMER

2. 2-dehydro-3-deoxy-D-gluconate-6-phosphate D-glyceraldehyde-3-phosphate-lyase, EC 4.1.2.-, 4.1.2.14
   pyruvate + D-glyceraldehyde 3-phosphate <-> 2-dehydro-3-deoxy-6-phosphonato-D-gluconate(3-)  (intracellular)
   Genes: Caka_0108 or Caka_1122 or MetaCyc_GI4D_108_MONOMER or MetaCyc_GI4D_1131_MONOMER

3. ATP:2-dehydro-3-deoxy-D-gluconate 6-phosphotransferase, EC 2.7.1.45
   H(+) + 2-dehydro-3-deoxy-6-phosphonato-D-gluconate(3-) + ADP <-> ATP + 2-dehydro-3-deoxy-D-gluconate  (intracellular)
   Genes: Caka_0109 or Caka_1121 or MetaCyc_GI4D_109_MONOMER

4. 6-Phospho-D-gluconate hydro-lyase(2-dehydro-3-deoxy-6-phospho-D-gluconate-forming), EC 4.2.1.12
   H2O + 2-dehydro-3-deoxy-6-phosphonato-D-gluconate(3-) <-> 6-phosphonatooxy-D-gluconate  (intracellular)
   Genes: MetaCyc_GI4D_2370_MONOMER

5. 6-phospho-D-gluconate:NADP+ 2-oxidoreductase (decarboxylating), EC 1.1.1.-, 1.1.1.44
   CO(2) + D-ribulose 5-phosphate(2-) + NADPH <-> 6-phosphonatooxy-D-gluconate + NADP(+)  (intracellular)
   Genes: Caka_2080 or MetaCyc_GI4D_2120_MONOMER or MetaCyc_GI4D_443_MONOMER or MetaCyc_GI4D_3108_MONOMER

6. 6-Phospho-D-glucono-1,5-lactone lactonohydrolase, EC 3.1.1.31
   H2O + 6-O-phosphono-D-glucono-1,5-lactone <-> H(+) + 6-phosphonatooxy-D-gluconate  (intracellular)
   Genes: Caka_0988 or MetaCyc_GI4D_997_MONOMER or MetaCyc_GI4D_2933_MONOMER

7. D-glucose-6-phosphate:NADP+ 1-oxidoreductase, EC 1.1.1.49
   H(+) + 6-O-phosphono-D-glucono-1,5-lactone + NADPH <-> NADP(+) + beta-D-glucose 6-phosphate(2-)  (intracellular)
   Genes: Caka_2200 or MetaCyc_GI4D_2240_MONOMER

8. alpha-D-Glucose 6-phosphate ketol-isomerase, EC 5.1.3.15, 5.3.1.9
   alpha-D-glucose 6-phosphate(2-) <-> beta-D-glucose 6-phosphate(2-)  (intracellular)
   Genes: Caka_2326

9. D-glyceraldehyde 3-phosphate:NADP+ oxidoreductase, EC 1.2.1.9
   H2O + NADP(+) + D-glyceraldehyde 3-phosphate <-> 2 H(+) + 3-phospho-D-glycerate + NADPH  (intracellular)
   Genes: MetaCyc_GI4D_1580_MONOMER

10. 2-deoxy-D-ribose-5-phosphate acetaldehyde-lyase (D-glyceraldehyde-3-phosphate-forming), EC 4.1.2.4
   D-glyceraldehyde 3-phosphate + acetaldehyde <-> 2-deoxy-D-ribofuranose 5-phosphate(2-)  (intracellular)
   Genes: Caka_3026 or MetaCyc_GI4D_3083_MONOMER

11. 2-deoxy-D-ribose 1-phosphate 1,5-phosphomutase, EC 5.4.2.7
   2-deoxy-alpha-D-ribose 1-phosphate(2-) <-> 2-deoxy-D-ribofuranose 5-phosphate(2-)  (intracellular)
   Genes: MetaCyc_GI4D_1949_MONOMER

12. Sedoheptulose-7-phosphate:D-glyceraldehyde-3-phosphate glycolaldehyde transferase, EC 2.2.1.1
   sedoheptulose 7-phosphate(2-) + D-glyceraldehyde 3-phosphate <-> D-xylulose 5-phosphate(2-) + D-ribose 5-phosphate  (intracellular)
   Genes: Caka_2945 or MetaCyc_GI4D_3001_MONOMER

13. ATP:D-ribose-5-phosphate diphosphotransferase, EC 2.7.6.1
   H(+) + AMP + 5-phosphoribosyl diphosphate <-> ATP + D-ribose 5-phosphate  (intracellular)
   Genes: Caka_1580 or MetaCyc_GI4D_1611_MONOMER

14. D-ribose-5-phosphate aldose-ketose-isomerase, EC 5.3.1.20, 5.3.1.6
   D-ribulose 5-phosphate(2-) <-> D-ribose 5-phosphate  (intracellular)
   Genes: Caka_2981 or MetaCyc_GI4D_3037_MONOMER

15. D-Ribose 1,5-phosphomutase, EC 5.4.2.2, 5.4.2.7
   alpha-D-ribose 1-phosphate(2-) <-> D-ribose 5-phosphate  (intracellular)
   Genes: Caka_1909

16. D-Ribulose-5-phosphate 3-epimerase, EC 5.1.3.1
   D-xylulose 5-phosphate(2-) <-> D-ribulose 5-phosphate(2-)  (intracellular)
   Genes: Caka_1162 or MetaCyc_GI4D_1174_MONOMER

17. D-Fructose 6-phosphate:D-glyceraldehyde-3-phosphate glycolaldehyde transferase, EC 2.2.1.1
   D-xylulose 5-phosphate(2-) + D-erythrose 4-phosphate(2-) <-> D-glyceraldehyde 3-phosphate + beta-D-fructofuranose 6-phosphate(2-)  (intracellular)
   Genes: Caka_2945 or MetaCyc_GI4D_3001_MONOMER

18. sedoheptulose-7-phosphate:D-glyceraldehyde-3-phosphate glyceronetransferase, EC 2.2.1.2
   D-erythrose 4-phosphate(2-) + beta-D-fructofuranose 6-phosphate(2-) <-> sedoheptulose 7-phosphate(2-) + D-glyceraldehyde 3-phosphate  (intracellular)
   Genes: Caka_2411 or MetaCyc_GI4D_2453_MONOMER

19. ATP:D-fructose-6-phosphate 1-phosphotransferase, EC 2.7.1.11
   H(+) + D-fructofuranose 1,6-bisphosphate(4-) + ADP <-> ATP + beta-D-fructofuranose 6-phosphate(2-)  (intracellular)
   Genes: Caka_2312 or MetaCyc_GI4D_1378_MONOMER or MetaCyc_GI4D_2354_MONOMER

20. alpha-D-Glucose 6-phosphate ketol-isomerase, EC 5.3.1.9
   beta-D-fructofuranose 6-phosphate(2-) <-> alpha-D-glucose 6-phosphate(2-)  (intracellular)
   Genes: Caka_2326 or MetaCyc_GI4D_2368_MONOMER

21. D-Fructose-1,6-bisphosphate 1-phosphohydrolase, EC 3.1.3.11
   H2O + D-fructofuranose 1,6-bisphosphate(4-) <-> beta-D-fructofuranose 6-phosphate(2-) + phosphate  (intracellular)
   Genes: Caka_2312

22. ADP:D-fructose-6-phosphate 1-phosphotransferase, EC 2.7.1.146
   H(+) + AMP + D-fructofuranose 1,6-bisphosphate(4-) <-> ADP + beta-D-fructofuranose 6-phosphate(2-)  (intracellular)
   Genes: Caka_2312

Genes: Caka_2961, MetaCyc_GI4D_3017_MONOMER, Caka_2312, MetaCyc_GI4D_1378_MONOMER, MetaCyc_GI4D_2354_MONOMER, Caka_2326, MetaCyc_GI4D_2368_MONOMER, Caka_0108, Caka_1122, MetaCyc_GI4D_108_MONOMER, MetaCyc_GI4D_1131_MONOMER, Caka_3026, MetaCyc_GI4D_3083_MONOMER, Caka_1580, MetaCyc_GI4D_1611_MONOMER, Caka_2945, MetaCyc_GI4D_3001_MONOMER, Caka_2981, MetaCyc_GI4D_3037_MONOMER, Caka_1162, MetaCyc_GI4D_1174_MONOMER, Caka_2080, MetaCyc_GI4D_2120_MONOMER, MetaCyc_GI4D_443_MONOMER, MetaCyc_GI4D_3108_MONOMER, Caka_0988, MetaCyc_GI4D_997_MONOMER, MetaCyc_GI4D_2933_MONOMER, Caka_2200, MetaCyc_GI4D_2240_MONOMER, Caka_0109, Caka_1121, MetaCyc_GI4D_109_MONOMER, Caka_2411, MetaCyc_GI4D_2453_MONOMER, Caka_1909, MetaCyc_GI4D_1949_MONOMER, MetaCyc_GI4D_2370_MONOMER, MetaCyc_GI4D_1580_MONOMER

Subsystem: Pentose phosphate pathway